Nitrotoluene degradation in Cyanothece sp. (strain PCC 8801)
Subsystem of Path2Models BMID000000141650, a genome-scale metabolic model of Cyanothece sp. (strain PCC 8801). It holds 4 reactions and 5 genes.
The model assigns no subsystems; reactions are grouped by the KEGG pathway of their KEGG reaction, so a group may be only a fragment of its pathway. Arrows are two-way because the pipeline did not curate directions.

1. R08034 (MNXR17778_i), EC 1.12.7.2, 1.12.99.6, 1.2.7.1, 1.2.7.4, 1.2.99.2, 2.1.1.245
   2,4-Diamino-6-nitrotoluene <-> 2,4-Diamino-6-hydroxylaminotoluene  (intracellular)
   Genes: PCC8801_0369 or PCC8801_3212 or PCC8801_3213

2. R08042 (MNXR17785_i), EC 1.-.-.-
   H2O + 2-hydroxylamino-4,6-dinitrotoluene + 2 NAD(+) <-> 2 H(+) + 2 NADH(2-) + 2,4,6-trinitrotoluene  (intracellular)
   Genes: PCC8801_0104 or PCC8801_1673

3. R08017 (MNXR17762_i), EC 1.-.-.-
   2 H(+) + 2 NADH(2-) + 2,4,6-trinitrotoluene <-> 4-hydroxylamino-2,6-dinitrotoluene + H2O + 2 NAD(+)  (intracellular)
   Genes: PCC8801_0104 or PCC8801_1673

4. R08014 (MNXR8970_i), EC 1.-.-.-, 1.7.1.-
   2 H(+) + 2,4,6-trinitrotoluene + 2 NADPH <-> 4-hydroxylamino-2,6-dinitrotoluene + H2O + 2 NADP(+)  (intracellular)
   Genes: PCC8801_0104 or PCC8801_1673

Genes: PCC8801_0369, PCC8801_3212, PCC8801_3213, PCC8801_0104, PCC8801_1673